# Cardiolipin Biosynthesis CL(10:0/i-13:0/i-13:0/18:0) (PW182556)

Organism: Homo sapiens
Category: Metabolic

## Description
Cardiolipin (CL) is an important component of the inner mitochondrial membrane where it constitutes about 20% of the total lipid composition. It is essential for the optimal function of numerous enzymes that are involved in mitochondrial energy metabolism (Wikipedia). Cardiolipin biosynthesis occurs mainly in the mitochondria, but there also exists an alternative synthesis route for CDP-diacylglycerol that takes place in the endoplasmic reticulum. This second route may supplement this pathway. All membrane-localized enzymes are coloured dark green in the image. First, dihydroxyacetone phosphate (or glycerone phosphate) from glycolysis is used by the cytosolic enzyme glycerol-3-phosphate dehydrogenase [NAD(+)] to synthesize sn-glycerol 3-phosphate. Second, the mitochondrial outer membrane enzyme glycerol-3-phosphate acyltransferase esterifies an acyl-group to the sn-1 position of sn-glycerol 3-phosphate to form 1-acyl-sn-glycerol 3-phosphate (lysophosphatidic acid or LPA). Third, the enzyme 1-acyl-sn-glycerol-3-phosphate acyltransferase converts LPA into phosphatidic acid (PA or 1,2-diacyl-sn-glycerol 3-phosphate) by esterifying an acyl-group to the sn-2 position of the glycerol backbone. PA is then transferred to the inner mitochondrial membrane to continue cardiolipin synthesis. Fourth, magnesium-dependent phosphatidate cytidylyltransferase catalyzes the conversion of PA into CDP-diacylglycerol. Fifth, CDP-diacylglycerol--glycerol-3-phosphate 3-phosphatidyltransferase synthesizes phosphatidylglycerophosphate (PGP). Sixth, phosphatidylglycerophosphatase and protein-tyrosine phosphatase dephosphorylates PGP to form phosphatidylglycerol (PG). Last, cardiolipin synthase catalyzes the synthesis of cardiolipin by transferring a phosphatidyl group from a second CDP-diacylglycerol to PG. It requires a divalent metal cation cofactor.

## Reactions among these elements
1. Dihydroxyacetone phosphate + NADH => Glycerol 3-phosphate + NAD; enzyme: Glycerol-3-phosphate dehydrogenase [NAD(+)], cytoplasmic (GPD1)
2. Decanoyl-CoA + Glycerol 3-phosphate => Coenzyme A + LysoPA(10:0/0:0); enzyme: Glycerol-3-phosphate acyltransferase (GPAM), glycerol-3-phosphate acyltransferase
3. LysoPA(10:0/0:0) + Isotridecanoyl-CoA => Coenzyme A + PA(10:0/i-13:0); enzyme: 1-Acyl-sn-glycerol-3-phosphate acyltransferase epsilon

## Proteins
Glycerol-3-phosphate dehydrogenase [NAD(+)], cytoplasmic (GPD1, P21695); 1-Acyl-sn-glycerol-3-phosphate acyltransferase epsilon (AGPAT5, Q9NUQ2); Phosphatidate cytidylyltransferase 2 (CDS2, O95674); CDP-diacylglycerol--glycerol-3-phosphate 3-phosphatidyltransferase, mitochondrial (PGS1, Q32NB8); Phosphatidylglycerophosphatase and protein-tyrosine phosphatase 1 (PTPMT1, Q8WUK0); Cardiolipin synthase (CRLS1, Q9UJA2); Glycerol-3-phosphate acyltransferase

## Genes in the diagram
GPAM

## Metabolites
Coenzyme A; Cytidine monophosphate; Cytidine triphosphate; Decanoyl-CoA; Dihydroxyacetone phosphate; Glycerol 3-phosphate; Hydrogen Ion; Isotridecanoyl-CoA; LysoPA(10:0/0:0); NAD; NADH; PA(10:0/i-13:0); PG(16:0/16:0); Phosphate; Pyrophosphate; Water

## References
PMID 16678169, PMID 21173190, PMID 22409430, PMID 18238778, PMID 16460752